One carbon pool by folate in Levilactobacillus paucivorans
Subsystem of Lactobacillus paucivorans strain DSM 22467 (Tjmoutinho/Lactobacillus), a genome-scale metabolic model of Levilactobacillus paucivorans. It holds 8 reactions and 5 genes.
The model file names no subsystems; reactions are grouped by the subsystem or pathway that their identifiers have in BiGG, VMH, KEGG or MetaCyc, so a group may be only a fragment of its pathway.

- NADP + 5-10-Methylenetetrahydrofolate <-> NADPH + 5-10-Methenyltetrahydrofolate in the cytosol. 5,10-methylenetetrahydrofolate:NADP+ oxidoreductase (EC 1.5.1.5), encoded by 616990_._3_._peg_._1485 and 616990_._3_._peg_._1485.
- H2O + 5-10-Methenyltetrahydrofolate <-> H+ + 10-Formyltetrahydrofolate in the cytosol. 5,10-Methenyltetrahydrofolate 5-hydrolase(decyclizing) (EC 3.5.4.9), encoded by 616990_._3_._peg_._2186 or (616990_._3_._peg_._1485 and 616990_._3_._peg_._1485).
- ATP + Formate + Tetrahydrofolate <-> ADP + Phosphate + 10-Formyltetrahydrofolate in the cytosol. Formate:tetrahydrofolate ligase (ADP-forming) (EC 6.3.4.3), encoded by 616990_._3_._peg_._2186.
- L-Glutamate + 5-Formyltetrahydrofolate <-> H+ + Tetrahydrofolate + N-Formyl-L-glutamate in the cytosol. 5-Formyltetrahydrofolate:L-glutamate N-formiminotransferase (EC 2.1.2.5), encoded by 616990_._3_._peg_._1472.
- NADP + Tetrahydrofolate <-> NADPH + H+ + Dihydrofolate in the cytosol. 5,6,7,8-Tetrahydrofolate:NADP+ oxidoreductase (EC 1.5.1.3), encoded by 616990_._3_._peg_._402.
- NADP + Dihydrofolate <-> NADPH + H+ + Folate in the cytosol. Dihydrofolate:NADP+ oxidoreductase (EC 1.5.1.3), encoded by 616990_._3_._peg_._402.
- ATP + 5-Formyltetrahydrofolate -> ADP + Phosphate + 5-10-Methenyltetrahydrofolate in the cytosol. 5-Formyltetrahydrofolate cyclo-ligase (ADP-forming) (EC 6.3.3.2), encoded by 616990_._3_._peg_._1506.
- NADPH + H+ + 5-10-Methylenetetrahydrofolate -> NADP + 5-Methyltetrahydrofolate in the cytosol. 5-methyltetrahydrofolate:NADP+ oxidoreductase (EC 1.5.1.20), no gene assigned.

Genes: 616990_._3_._peg_._1485, 616990_._3_._peg_._1472, 616990_._3_._peg_._2186, 616990_._3_._peg_._1506, 616990_._3_._peg_._402